Lactobacillus plantarum strain MHO2.9 (Tjmoutinho/Lactobacillus): Pyruvate metabolism
Organism: Lactiplantibacillus plantarum
9 reactions and 18 genes.
The model file names no subsystems; reactions are grouped by the subsystem or pathway that their identifiers have in BiGG, VMH, KEGG or MetaCyc, so a group may be only a fragment of its pathway.

1. (R)-Lactate:ferricytochrome-c 2-oxidoreductase (rxn00146_c), EC 1.1.2.4
   2 Cytochrome c3+ + D-Lactate ⇌ Pyruvate + 2 H+ + 2 Cytochrome c2+  (cytosol)
   Genes: 1590_._338_._peg_._1403 or 1590_._338_._peg_._2683

2. Pyruvate:oxygen 2-oxidoreductase (phosphorylating) (rxn00152_c), EC 1.2.3.3
   O2 + Phosphate + Pyruvate + H+ → CO2 + H2O2 + Acetylphosphate  (cytosol)
   Genes: 1590_._338_._peg_._1022 or 1590_._338_._peg_._1421 or 1590_._338_._peg_._1423 or 1590_._338_._peg_._213 or 1590_._338_._peg_._215

3. ATP:pyruvate,water phosphotransferase (rxn00147_c), EC 2.7.9.2
   H2O + ATP + Pyruvate → Phosphate + AMP + Phosphoenolpyruvate + 3 H+  (cytosol)
   Genes: 1590_._338_._peg_._1862

4. (R)-Lactate:NAD+ oxidoreductase (rxn00500_c), EC 1.1.1.28
   NAD + D-Lactate ⇌ NADH + Pyruvate + H+  (cytosol)
   Genes: (1590_._338_._peg_._1403 or 1590_._338_._peg_._2683) or (1590_._338_._peg_._1403 or 1590_._338_._peg_._2683)

5. (S)-Lactate:ferricytochrome-c 2-oxidoreductase (rxn00145_c), EC 1.1.2.3
   2 Cytochrome c3+ + L-Lactate ⇌ Pyruvate + 2 H+ + 2 Cytochrome c2+  (cytosol)
   Genes: 1590_._338_._peg_._1096 or 1590_._338_._peg_._1503 or 1590_._338_._peg_._2842 or 1590_._338_._peg_._2983 or 1590_._338_._peg_._589

6. Acetyl-CoA:formate C-acetyltransferase (rxn00157_c), EC 2.3.1.54
   Acetyl-CoA + Formate ⇌ CoA + Pyruvate  (cytosol)
   Genes: 1590_._338_._peg_._443 or 1590_._338_._peg_._442

7. oxaloacetate carboxy-lyase (pyruvate-forming) (rxn00162_c), EC 1.1.1.38, 1.1.1.40, 4.1.1.112
   Oxaloacetate + H+ → CO2 + Pyruvate  (cytosol)
   Genes: 1590_._338_._peg_._1807

8. (S)-malate:NAD+ oxidoreductase (decarboxylating) (rxn00159_c), EC 1.1.1.38, 1.1.1.39
   NAD + L-Malate → NADH + CO2 + Pyruvate  (cytosol)
   Genes: 1590_._338_._peg_._609

9. (S)-Malate:NADP+ oxidoreductase(oxaloacetate-decarboxylating) (rxn00161_c), EC 1.1.1.40
   NADP + L-Malate → NADPH + CO2 + Pyruvate  (cytosol)
   Genes: 1590_._338_._peg_._592

Genes: 1590_._338_._peg_._1022, 1590_._338_._peg_._1421, 1590_._338_._peg_._1423, 1590_._338_._peg_._213, 1590_._338_._peg_._215, 1590_._338_._peg_._1403, 1590_._338_._peg_._2683, 1590_._338_._peg_._1862, 1590_._338_._peg_._1807, 1590_._338_._peg_._1096, 1590_._338_._peg_._1503, 1590_._338_._peg_._2842, 1590_._338_._peg_._2983, 1590_._338_._peg_._589, 1590_._338_._peg_._609, 1590_._338_._peg_._592, 1590_._338_._peg_._443, 1590_._338_._peg_._442